Triacylglycerol biosynthesis in Phaeodactylum tricornutum CCAP 1055/1 (part 7 of 12)
Subsystem of modelPtHT (jdtibochab/sensitivityAnalysis), a genome-scale metabolic model of Phaeodactylum tricornutum CCAP 1055/1. It holds 1121 reactions and 6 genes.

573. Phospholipid: diacylglycerol acyltransferase (16:1(9Z)/16:1(9Z)/18:3(6Z,9Z,12Z)) (PLDAGAT_HDE_HDE_GLNA_PE_16_c)
   1,2-Diacyl-sn-glycerol (dihexadec-9-enoyl, n-C16:1) + Phosphatidylethanolamine(22:6(4Z,7Z,10Z,13Z,16Z,19Z)/18:3(6Z,9Z,12Z)) → 1-22:6(4Z,7Z,10Z,13Z,16Z,19Z)-2-lysophosphatidylethanolamine + Triacylglycerol (16:1(9Z)/16:1(9Z)/18:3(6Z,9Z,12Z))  (cytosol)
   Genes: PHATRDRAFT_49702

574. Phospholipid: diacylglycerol acyltransferase (16:0/20:5(5Z,8Z,11Z,14Z,17Z)/22:6(4Z,7Z,10Z,13Z,16Z,19Z)) (PLDAGAT_PALM_EPA_DHA_PC_1_c)
   1,2-Diacyl-sn-glycerol(16:0/20:5(5Z,8Z,11Z,14Z,17Z)) + Phosphatidylcholine(14:0/22:6(4Z,7Z,10Z,13Z,16Z,19Z)) → 1-14:0-2-lysophosphatidylcholine + Triacylglycerol (16:0/20:5(5Z,8Z,11Z,14Z,17Z)/22:6(4Z,7Z,10Z,13Z,16Z,19Z))  (cytosol)
   Genes: PHATRDRAFT_49702

575. Phospholipid: diacylglycerol acyltransferase (16:0/20:5(5Z,8Z,11Z,14Z,17Z)/22:6(4Z,7Z,10Z,13Z,16Z,19Z)) (PLDAGAT_PALM_EPA_DHA_PC_2_c)
   1,2-Diacyl-sn-glycerol(16:0/20:5(5Z,8Z,11Z,14Z,17Z)) + Phosphatidylcholine(16:0/22:6(4Z,7Z,10Z,13Z,16Z,19Z)) → 1-16:0-2-lysophosphatidylcholine + Triacylglycerol (16:0/20:5(5Z,8Z,11Z,14Z,17Z)/22:6(4Z,7Z,10Z,13Z,16Z,19Z))  (cytosol)
   Genes: PHATRDRAFT_49702

576. Phospholipid: diacylglycerol acyltransferase (16:0/20:5(5Z,8Z,11Z,14Z,17Z)/22:6(4Z,7Z,10Z,13Z,16Z,19Z)) (PLDAGAT_PALM_EPA_DHA_PC_3_c)
   1,2-Diacyl-sn-glycerol(16:0/20:5(5Z,8Z,11Z,14Z,17Z)) + Phosphatidylcholine(16:1(9Z)/22:6(4Z,7Z,10Z,13Z,16Z,19Z)) → 1-16:1(9Z)-2-lysophosphatidylcholine + Triacylglycerol (16:0/20:5(5Z,8Z,11Z,14Z,17Z)/22:6(4Z,7Z,10Z,13Z,16Z,19Z))  (cytosol)
   Genes: PHATRDRAFT_49702

577. Phospholipid: diacylglycerol acyltransferase (16:0/20:5(5Z,8Z,11Z,14Z,17Z)/22:6(4Z,7Z,10Z,13Z,16Z,19Z)) (PLDAGAT_PALM_EPA_DHA_PC_4_c)
   1,2-Diacyl-sn-glycerol(16:0/20:5(5Z,8Z,11Z,14Z,17Z)) + Phosphatidylcholine(18:0/22:6(4Z,7Z,10Z,13Z,16Z,19Z)) → 1-18:0-2-lysophosphatidylcholine + Triacylglycerol (16:0/20:5(5Z,8Z,11Z,14Z,17Z)/22:6(4Z,7Z,10Z,13Z,16Z,19Z))  (cytosol)
   Genes: PHATRDRAFT_49702

578. Phospholipid: diacylglycerol acyltransferase (16:0/20:5(5Z,8Z,11Z,14Z,17Z)/22:6(4Z,7Z,10Z,13Z,16Z,19Z)) (PLDAGAT_PALM_EPA_DHA_PC_5_c)
   1,2-Diacyl-sn-glycerol(16:0/20:5(5Z,8Z,11Z,14Z,17Z)) + Phosphatidylcholine(18:1(9Z)/22:6(4Z,7Z,10Z,13Z,16Z,19Z)) → 1-18:1(9Z)-2-lysophosphatidylcholine + Triacylglycerol (16:0/20:5(5Z,8Z,11Z,14Z,17Z)/22:6(4Z,7Z,10Z,13Z,16Z,19Z))  (cytosol)
   Genes: PHATRDRAFT_49702

579. Phospholipid: diacylglycerol acyltransferase (16:0/20:5(5Z,8Z,11Z,14Z,17Z)/22:6(4Z,7Z,10Z,13Z,16Z,19Z)) (PLDAGAT_PALM_EPA_DHA_PC_6_c)
   1,2-Diacyl-sn-glycerol(16:0/20:5(5Z,8Z,11Z,14Z,17Z)) + Phosphatidylcholine(20:5(5Z,8Z,11Z,14Z,17Z)/22:6(4Z,7Z,10Z,13Z,16Z,19Z)) → 1-20:5(5Z,8Z,11Z,14Z,17Z)-2-lysophosphatidylcholine + Triacylglycerol (16:0/20:5(5Z,8Z,11Z,14Z,17Z)/22:6(4Z,7Z,10Z,13Z,16Z,19Z))  (cytosol)
   Genes: PHATRDRAFT_49702

580. Phospholipid: diacylglycerol acyltransferase (16:0/20:5(5Z,8Z,11Z,14Z,17Z)/22:6(4Z,7Z,10Z,13Z,16Z,19Z)) (PLDAGAT_PALM_EPA_DHA_PC_7_c)
   1,2-Diacyl-sn-glycerol(16:0/20:5(5Z,8Z,11Z,14Z,17Z)) + Phosphatidylcholine(22:6(4Z,7Z,10Z,13Z,16Z,19Z)/22:6(4Z,7Z,10Z,13Z,16Z,19Z)) → 1-22:6(4Z,7Z,10Z,13Z,16Z,19Z)-2-lysophosphatidylcholine + Triacylglycerol (16:0/20:5(5Z,8Z,11Z,14Z,17Z)/22:6(4Z,7Z,10Z,13Z,16Z,19Z))  (cytosol)
   Genes: PHATRDRAFT_49702

581. Phospholipid: diacylglycerol acyltransferase (16:0/20:5(5Z,8Z,11Z,14Z,17Z)/22:6(4Z,7Z,10Z,13Z,16Z,19Z)) (PLDAGAT_PALM_EPA_DHA_PC_8_c)
   1,2-Diacyl-sn-glycerol(16:0/20:5(5Z,8Z,11Z,14Z,17Z)) + Phosphatidylcholine(18:2(9Z,12Z)/22:6(4Z,7Z,10Z,13Z,16Z,19Z)) → 1-18:2(9Z,12Z)-2-lysophosphatidylcholine + Triacylglycerol (16:0/20:5(5Z,8Z,11Z,14Z,17Z)/22:6(4Z,7Z,10Z,13Z,16Z,19Z))  (cytosol)
   Genes: PHATRDRAFT_49702

582. Phospholipid: diacylglycerol acyltransferase (16:0/20:5(5Z,8Z,11Z,14Z,17Z)/22:6(4Z,7Z,10Z,13Z,16Z,19Z)) (PLDAGAT_PALM_EPA_DHA_PE_9_c)
   1,2-Diacyl-sn-glycerol(16:0/20:5(5Z,8Z,11Z,14Z,17Z)) + Phosphatidylethanolamine(14:0/22:6(4Z,7Z,10Z,13Z,16Z,19Z)) → 1-Acyl-sn-glycero-3-phosphoethanolamine (n-C14:0) + Triacylglycerol (16:0/20:5(5Z,8Z,11Z,14Z,17Z)/22:6(4Z,7Z,10Z,13Z,16Z,19Z))  (cytosol)
   Genes: PHATRDRAFT_49702

583. Phospholipid: diacylglycerol acyltransferase (16:0/20:5(5Z,8Z,11Z,14Z,17Z)/22:6(4Z,7Z,10Z,13Z,16Z,19Z)) (PLDAGAT_PALM_EPA_DHA_PE_10_c)
   1,2-Diacyl-sn-glycerol(16:0/20:5(5Z,8Z,11Z,14Z,17Z)) + Phosphatidylethanolamine(16:0/22:6(4Z,7Z,10Z,13Z,16Z,19Z)) → 1-Acyl-sn-glycero-3-phosphoethanolamine (n-C16:0) + Triacylglycerol (16:0/20:5(5Z,8Z,11Z,14Z,17Z)/22:6(4Z,7Z,10Z,13Z,16Z,19Z))  (cytosol)
   Genes: PHATRDRAFT_49702

584. Phospholipid: diacylglycerol acyltransferase (16:0/20:5(5Z,8Z,11Z,14Z,17Z)/22:6(4Z,7Z,10Z,13Z,16Z,19Z)) (PLDAGAT_PALM_EPA_DHA_PE_11_c)
   1,2-Diacyl-sn-glycerol(16:0/20:5(5Z,8Z,11Z,14Z,17Z)) + Phosphatidylethanolamine(16:1(9Z)/22:6(4Z,7Z,10Z,13Z,16Z,19Z)) → 1-Acyl-sn-glycero-3-phosphoethanolamine (n-C16:1) + Triacylglycerol (16:0/20:5(5Z,8Z,11Z,14Z,17Z)/22:6(4Z,7Z,10Z,13Z,16Z,19Z))  (cytosol)
   Genes: PHATRDRAFT_49702

585. Phospholipid: diacylglycerol acyltransferase (16:0/20:5(5Z,8Z,11Z,14Z,17Z)/22:6(4Z,7Z,10Z,13Z,16Z,19Z)) (PLDAGAT_PALM_EPA_DHA_PE_12_c)
   1,2-Diacyl-sn-glycerol(16:0/20:5(5Z,8Z,11Z,14Z,17Z)) + Phosphatidylethanolamine(18:0/22:6(4Z,7Z,10Z,13Z,16Z,19Z)) → 1-Acyl-sn-glycero-3-phosphoethanolamine (n-C18:0) + Triacylglycerol (16:0/20:5(5Z,8Z,11Z,14Z,17Z)/22:6(4Z,7Z,10Z,13Z,16Z,19Z))  (cytosol)
   Genes: PHATRDRAFT_49702

586. Phospholipid: diacylglycerol acyltransferase (16:0/20:5(5Z,8Z,11Z,14Z,17Z)/22:6(4Z,7Z,10Z,13Z,16Z,19Z)) (PLDAGAT_PALM_EPA_DHA_PE_13_c)
   1,2-Diacyl-sn-glycerol(16:0/20:5(5Z,8Z,11Z,14Z,17Z)) + Phosphatidylethanolamine(18:1(9Z)/22:6(4Z,7Z,10Z,13Z,16Z,19Z)) → 1-Acyl-sn-glycero-3-phosphoethanolamine (n-C18:1) + Triacylglycerol (16:0/20:5(5Z,8Z,11Z,14Z,17Z)/22:6(4Z,7Z,10Z,13Z,16Z,19Z))  (cytosol)
   Genes: PHATRDRAFT_49702

587. Phospholipid: diacylglycerol acyltransferase (16:0/20:5(5Z,8Z,11Z,14Z,17Z)/22:6(4Z,7Z,10Z,13Z,16Z,19Z)) (PLDAGAT_PALM_EPA_DHA_PE_14_c)
   1,2-Diacyl-sn-glycerol(16:0/20:5(5Z,8Z,11Z,14Z,17Z)) + Phosphatidylethanolamine(20:5(5Z,8Z,11Z,14Z,17Z)/22:6(4Z,7Z,10Z,13Z,16Z,19Z)) → 1-20:5(5Z,8Z,11Z,14Z,17Z)-2-lysophosphatidylethanolamine + Triacylglycerol (16:0/20:5(5Z,8Z,11Z,14Z,17Z)/22:6(4Z,7Z,10Z,13Z,16Z,19Z))  (cytosol)
   Genes: PHATRDRAFT_49702

588. Phospholipid: diacylglycerol acyltransferase (16:0/20:5(5Z,8Z,11Z,14Z,17Z)/22:6(4Z,7Z,10Z,13Z,16Z,19Z)) (PLDAGAT_PALM_EPA_DHA_PE_15_c)
   1,2-Diacyl-sn-glycerol(16:0/20:5(5Z,8Z,11Z,14Z,17Z)) + Phosphatidylethanolamine(22:6(4Z,7Z,10Z,13Z,16Z,19Z)/22:6(4Z,7Z,10Z,13Z,16Z,19Z)) → 1-22:6(4Z,7Z,10Z,13Z,16Z,19Z)-2-lysophosphatidylethanolamine + Triacylglycerol (16:0/20:5(5Z,8Z,11Z,14Z,17Z)/22:6(4Z,7Z,10Z,13Z,16Z,19Z))  (cytosol)
   Genes: PHATRDRAFT_49702

589. Phospholipid: diacylglycerol acyltransferase (16:0/20:5(5Z,8Z,11Z,14Z,17Z)/22:6(4Z,7Z,10Z,13Z,16Z,19Z)) (PLDAGAT_PALM_EPA_DHA_PE_16_c)
   1,2-Diacyl-sn-glycerol(16:0/20:5(5Z,8Z,11Z,14Z,17Z)) + Phosphatidylethanolamine(18:2(9Z,12Z)/22:6(4Z,7Z,10Z,13Z,16Z,19Z)) → 1-18:2(9Z,12Z)-2-lysophosphatidylethanolamine + Triacylglycerol (16:0/20:5(5Z,8Z,11Z,14Z,17Z)/22:6(4Z,7Z,10Z,13Z,16Z,19Z))  (cytosol)
   Genes: PHATRDRAFT_49702

590. Phospholipid: diacylglycerol acyltransferase (16:0/20:5(5Z,8Z,11Z,14Z,17Z)/18:2(9Z,12Z)) (PLDAGAT_PALM_EPA_LNA_PC_1_c)
   1,2-Diacyl-sn-glycerol(16:0/20:5(5Z,8Z,11Z,14Z,17Z)) + Phosphatidylcholine(14:0/18:2(9Z,12Z)) → 1-14:0-2-lysophosphatidylcholine + Triacylglycerol (16:0/20:5(5Z,8Z,11Z,14Z,17Z)/18:2(9Z,12Z))  (cytosol)
   Genes: PHATRDRAFT_49702

591. Phospholipid: diacylglycerol acyltransferase (16:0/20:5(5Z,8Z,11Z,14Z,17Z)/18:2(9Z,12Z)) (PLDAGAT_PALM_EPA_LNA_PC_2_c)
   1,2-Diacyl-sn-glycerol(16:0/20:5(5Z,8Z,11Z,14Z,17Z)) + Phosphatidylcholine(16:0/18:2(9Z,12Z)) → 1-16:0-2-lysophosphatidylcholine + Triacylglycerol (16:0/20:5(5Z,8Z,11Z,14Z,17Z)/18:2(9Z,12Z))  (cytosol)
   Genes: PHATRDRAFT_49702

592. Phospholipid: diacylglycerol acyltransferase (16:0/20:5(5Z,8Z,11Z,14Z,17Z)/18:2(9Z,12Z)) (PLDAGAT_PALM_EPA_LNA_PC_3_c)
   1,2-Diacyl-sn-glycerol(16:0/20:5(5Z,8Z,11Z,14Z,17Z)) + Phosphatidylcholine(16:1(9Z)/18:2(9Z,12Z)) → 1-16:1(9Z)-2-lysophosphatidylcholine + Triacylglycerol (16:0/20:5(5Z,8Z,11Z,14Z,17Z)/18:2(9Z,12Z))  (cytosol)
   Genes: PHATRDRAFT_49702

593. Phospholipid: diacylglycerol acyltransferase (16:0/20:5(5Z,8Z,11Z,14Z,17Z)/18:2(9Z,12Z)) (PLDAGAT_PALM_EPA_LNA_PC_4_c)
   1,2-Diacyl-sn-glycerol(16:0/20:5(5Z,8Z,11Z,14Z,17Z)) + Phosphatidylcholine(18:0/18:2(9Z,12Z)) → 1-18:0-2-lysophosphatidylcholine + Triacylglycerol (16:0/20:5(5Z,8Z,11Z,14Z,17Z)/18:2(9Z,12Z))  (cytosol)
   Genes: PHATRDRAFT_49702

594. Phospholipid: diacylglycerol acyltransferase (16:0/20:5(5Z,8Z,11Z,14Z,17Z)/18:2(9Z,12Z)) (PLDAGAT_PALM_EPA_LNA_PC_5_c)
   1,2-Diacyl-sn-glycerol(16:0/20:5(5Z,8Z,11Z,14Z,17Z)) + Phosphatidylcholine(18:2(9Z,12Z)/18:2(9Z,12Z)) → 1-18:2(9Z,12Z)-2-lysophosphatidylcholine + Triacylglycerol (16:0/20:5(5Z,8Z,11Z,14Z,17Z)/18:2(9Z,12Z))  (cytosol)
   Genes: PHATRDRAFT_49702

595. Phospholipid: diacylglycerol acyltransferase (16:0/20:5(5Z,8Z,11Z,14Z,17Z)/18:2(9Z,12Z)) (PLDAGAT_PALM_EPA_LNA_PC_6_c)
   1,2-Diacyl-sn-glycerol(16:0/20:5(5Z,8Z,11Z,14Z,17Z)) + Phosphatidylcholine(18:1(9Z)/18:2(9Z,12Z)) → 1-18:1(9Z)-2-lysophosphatidylcholine + Triacylglycerol (16:0/20:5(5Z,8Z,11Z,14Z,17Z)/18:2(9Z,12Z))  (cytosol)
   Genes: PHATRDRAFT_49702

596. Phospholipid: diacylglycerol acyltransferase (16:0/20:5(5Z,8Z,11Z,14Z,17Z)/18:2(9Z,12Z)) (PLDAGAT_PALM_EPA_LNA_PC_7_c)
   1,2-Diacyl-sn-glycerol(16:0/20:5(5Z,8Z,11Z,14Z,17Z)) + Phosphatidylcholine(20:5(5Z,8Z,11Z,14Z,17Z)/18:2(9Z,12Z)) → 1-20:5(5Z,8Z,11Z,14Z,17Z)-2-lysophosphatidylcholine + Triacylglycerol (16:0/20:5(5Z,8Z,11Z,14Z,17Z)/18:2(9Z,12Z))  (cytosol)
   Genes: PHATRDRAFT_49702

597. Phospholipid: diacylglycerol acyltransferase (16:0/20:5(5Z,8Z,11Z,14Z,17Z)/18:2(9Z,12Z)) (PLDAGAT_PALM_EPA_LNA_PC_8_c)
   1,2-Diacyl-sn-glycerol(16:0/20:5(5Z,8Z,11Z,14Z,17Z)) + Phosphatidylcholine(22:6(4Z,7Z,10Z,13Z,16Z,19Z)/18:2(9Z,12Z)) → 1-22:6(4Z,7Z,10Z,13Z,16Z,19Z)-2-lysophosphatidylcholine + Triacylglycerol (16:0/20:5(5Z,8Z,11Z,14Z,17Z)/18:2(9Z,12Z))  (cytosol)
   Genes: PHATRDRAFT_49702

598. Phospholipid: diacylglycerol acyltransferase (16:0/20:5(5Z,8Z,11Z,14Z,17Z)/18:2(9Z,12Z)) (PLDAGAT_PALM_EPA_LNA_PE_9_c)
   1,2-Diacyl-sn-glycerol(16:0/20:5(5Z,8Z,11Z,14Z,17Z)) + Phosphatidylethanolamine(14:0/18:2(9Z,12Z)) → 1-Acyl-sn-glycero-3-phosphoethanolamine (n-C14:0) + Triacylglycerol (16:0/20:5(5Z,8Z,11Z,14Z,17Z)/18:2(9Z,12Z))  (cytosol)
   Genes: PHATRDRAFT_49702

599. Phospholipid: diacylglycerol acyltransferase (16:0/20:5(5Z,8Z,11Z,14Z,17Z)/18:2(9Z,12Z)) (PLDAGAT_PALM_EPA_LNA_PE_10_c)
   1,2-Diacyl-sn-glycerol(16:0/20:5(5Z,8Z,11Z,14Z,17Z)) + Phosphatidylethanolamine(16:0/18:2(9Z,12Z)) → 1-Acyl-sn-glycero-3-phosphoethanolamine (n-C16:0) + Triacylglycerol (16:0/20:5(5Z,8Z,11Z,14Z,17Z)/18:2(9Z,12Z))  (cytosol)
   Genes: PHATRDRAFT_49702

600. Phospholipid: diacylglycerol acyltransferase (16:0/20:5(5Z,8Z,11Z,14Z,17Z)/18:2(9Z,12Z)) (PLDAGAT_PALM_EPA_LNA_PE_11_c)
   1,2-Diacyl-sn-glycerol(16:0/20:5(5Z,8Z,11Z,14Z,17Z)) + Phosphatidylethanolamine(16:1(9Z)/18:2(9Z,12Z)) → 1-Acyl-sn-glycero-3-phosphoethanolamine (n-C16:1) + Triacylglycerol (16:0/20:5(5Z,8Z,11Z,14Z,17Z)/18:2(9Z,12Z))  (cytosol)
   Genes: PHATRDRAFT_49702

601. Phospholipid: diacylglycerol acyltransferase (16:0/20:5(5Z,8Z,11Z,14Z,17Z)/18:2(9Z,12Z)) (PLDAGAT_PALM_EPA_LNA_PE_12_c)
   1,2-Diacyl-sn-glycerol(16:0/20:5(5Z,8Z,11Z,14Z,17Z)) + Phosphatidylethanolamine(18:0/18:2(9Z,12Z)) → 1-Acyl-sn-glycero-3-phosphoethanolamine (n-C18:0) + Triacylglycerol (16:0/20:5(5Z,8Z,11Z,14Z,17Z)/18:2(9Z,12Z))  (cytosol)
   Genes: PHATRDRAFT_49702

602. Phospholipid: diacylglycerol acyltransferase (16:0/20:5(5Z,8Z,11Z,14Z,17Z)/18:2(9Z,12Z)) (PLDAGAT_PALM_EPA_LNA_PE_13_c)
   1,2-Diacyl-sn-glycerol(16:0/20:5(5Z,8Z,11Z,14Z,17Z)) + Phosphatidylethanolamine(18:2(9Z,12Z)/18:2(9Z,12Z)) → 1-18:2(9Z,12Z)-2-lysophosphatidylethanolamine + Triacylglycerol (16:0/20:5(5Z,8Z,11Z,14Z,17Z)/18:2(9Z,12Z))  (cytosol)
   Genes: PHATRDRAFT_49702

603. Phospholipid: diacylglycerol acyltransferase (16:0/20:5(5Z,8Z,11Z,14Z,17Z)/18:2(9Z,12Z)) (PLDAGAT_PALM_EPA_LNA_PE_14_c)
   1,2-Diacyl-sn-glycerol(16:0/20:5(5Z,8Z,11Z,14Z,17Z)) + Phosphatidylethanolamine(18:1(9Z)/18:2(9Z,12Z)) → 1-Acyl-sn-glycero-3-phosphoethanolamine (n-C18:1) + Triacylglycerol (16:0/20:5(5Z,8Z,11Z,14Z,17Z)/18:2(9Z,12Z))  (cytosol)
   Genes: PHATRDRAFT_49702

604. Phospholipid: diacylglycerol acyltransferase (16:0/20:5(5Z,8Z,11Z,14Z,17Z)/18:2(9Z,12Z)) (PLDAGAT_PALM_EPA_LNA_PE_15_c)
   1,2-Diacyl-sn-glycerol(16:0/20:5(5Z,8Z,11Z,14Z,17Z)) + Phosphatidylethanolamine(20:5(5Z,8Z,11Z,14Z,17Z)/18:2(9Z,12Z)) → 1-20:5(5Z,8Z,11Z,14Z,17Z)-2-lysophosphatidylethanolamine + Triacylglycerol (16:0/20:5(5Z,8Z,11Z,14Z,17Z)/18:2(9Z,12Z))  (cytosol)
   Genes: PHATRDRAFT_49702

605. Phospholipid: diacylglycerol acyltransferase (16:0/20:5(5Z,8Z,11Z,14Z,17Z)/18:2(9Z,12Z)) (PLDAGAT_PALM_EPA_LNA_PE_16_c)
   1,2-Diacyl-sn-glycerol(16:0/20:5(5Z,8Z,11Z,14Z,17Z)) + Phosphatidylethanolamine(22:6(4Z,7Z,10Z,13Z,16Z,19Z)/18:2(9Z,12Z)) → 1-22:6(4Z,7Z,10Z,13Z,16Z,19Z)-2-lysophosphatidylethanolamine + Triacylglycerol (16:0/20:5(5Z,8Z,11Z,14Z,17Z)/18:2(9Z,12Z))  (cytosol)
   Genes: PHATRDRAFT_49702

606. Phospholipid: diacylglycerol acyltransferase (16:1(9Z)/16:1(9Z)/18:2(9Z,12Z)) (PLDAGAT_HDE_HDE_LNA_PC_1_c)
   1,2-Diacyl-sn-glycerol (dihexadec-9-enoyl, n-C16:1) + Phosphatidylcholine(14:0/18:2(9Z,12Z)) → 1-14:0-2-lysophosphatidylcholine + Triacylglycerol (16:1(9Z)/16:1(9Z)/18:2(9Z,12Z))  (cytosol)
   Genes: PHATRDRAFT_49702

607. Phospholipid: diacylglycerol acyltransferase (16:1(9Z)/16:1(9Z)/18:2(9Z,12Z)) (PLDAGAT_HDE_HDE_LNA_PC_2_c)
   1,2-Diacyl-sn-glycerol (dihexadec-9-enoyl, n-C16:1) + Phosphatidylcholine(16:0/18:2(9Z,12Z)) → 1-16:0-2-lysophosphatidylcholine + Triacylglycerol (16:1(9Z)/16:1(9Z)/18:2(9Z,12Z))  (cytosol)
   Genes: PHATRDRAFT_49702

608. Phospholipid: diacylglycerol acyltransferase (16:1(9Z)/16:1(9Z)/18:2(9Z,12Z)) (PLDAGAT_HDE_HDE_LNA_PC_3_c)
   1,2-Diacyl-sn-glycerol (dihexadec-9-enoyl, n-C16:1) + Phosphatidylcholine(16:1(9Z)/18:2(9Z,12Z)) → 1-16:1(9Z)-2-lysophosphatidylcholine + Triacylglycerol (16:1(9Z)/16:1(9Z)/18:2(9Z,12Z))  (cytosol)
   Genes: PHATRDRAFT_49702

609. Phospholipid: diacylglycerol acyltransferase (16:1(9Z)/16:1(9Z)/18:2(9Z,12Z)) (PLDAGAT_HDE_HDE_LNA_PC_4_c)
   1,2-Diacyl-sn-glycerol (dihexadec-9-enoyl, n-C16:1) + Phosphatidylcholine(18:0/18:2(9Z,12Z)) → 1-18:0-2-lysophosphatidylcholine + Triacylglycerol (16:1(9Z)/16:1(9Z)/18:2(9Z,12Z))  (cytosol)
   Genes: PHATRDRAFT_49702

610. Phospholipid: diacylglycerol acyltransferase (16:1(9Z)/16:1(9Z)/18:2(9Z,12Z)) (PLDAGAT_HDE_HDE_LNA_PC_5_c)
   1,2-Diacyl-sn-glycerol (dihexadec-9-enoyl, n-C16:1) + Phosphatidylcholine(18:2(9Z,12Z)/18:2(9Z,12Z)) → 1-18:2(9Z,12Z)-2-lysophosphatidylcholine + Triacylglycerol (16:1(9Z)/16:1(9Z)/18:2(9Z,12Z))  (cytosol)
   Genes: PHATRDRAFT_49702

611. Phospholipid: diacylglycerol acyltransferase (16:1(9Z)/16:1(9Z)/18:2(9Z,12Z)) (PLDAGAT_HDE_HDE_LNA_PC_6_c)
   1,2-Diacyl-sn-glycerol (dihexadec-9-enoyl, n-C16:1) + Phosphatidylcholine(18:1(9Z)/18:2(9Z,12Z)) → 1-18:1(9Z)-2-lysophosphatidylcholine + Triacylglycerol (16:1(9Z)/16:1(9Z)/18:2(9Z,12Z))  (cytosol)
   Genes: PHATRDRAFT_49702

612. Phospholipid: diacylglycerol acyltransferase (16:1(9Z)/16:1(9Z)/18:2(9Z,12Z)) (PLDAGAT_HDE_HDE_LNA_PC_7_c)
   1,2-Diacyl-sn-glycerol (dihexadec-9-enoyl, n-C16:1) + Phosphatidylcholine(20:5(5Z,8Z,11Z,14Z,17Z)/18:2(9Z,12Z)) → 1-20:5(5Z,8Z,11Z,14Z,17Z)-2-lysophosphatidylcholine + Triacylglycerol (16:1(9Z)/16:1(9Z)/18:2(9Z,12Z))  (cytosol)
   Genes: PHATRDRAFT_49702

613. Phospholipid: diacylglycerol acyltransferase (16:1(9Z)/16:1(9Z)/18:2(9Z,12Z)) (PLDAGAT_HDE_HDE_LNA_PC_8_c)
   1,2-Diacyl-sn-glycerol (dihexadec-9-enoyl, n-C16:1) + Phosphatidylcholine(22:6(4Z,7Z,10Z,13Z,16Z,19Z)/18:2(9Z,12Z)) → 1-22:6(4Z,7Z,10Z,13Z,16Z,19Z)-2-lysophosphatidylcholine + Triacylglycerol (16:1(9Z)/16:1(9Z)/18:2(9Z,12Z))  (cytosol)
   Genes: PHATRDRAFT_49702

614. Phospholipid: diacylglycerol acyltransferase (16:1(9Z)/16:1(9Z)/18:2(9Z,12Z)) (PLDAGAT_HDE_HDE_LNA_PE_9_c)
   1,2-Diacyl-sn-glycerol (dihexadec-9-enoyl, n-C16:1) + Phosphatidylethanolamine(14:0/18:2(9Z,12Z)) → 1-Acyl-sn-glycero-3-phosphoethanolamine (n-C14:0) + Triacylglycerol (16:1(9Z)/16:1(9Z)/18:2(9Z,12Z))  (cytosol)
   Genes: PHATRDRAFT_49702

615. Phospholipid: diacylglycerol acyltransferase (16:1(9Z)/16:1(9Z)/18:2(9Z,12Z)) (PLDAGAT_HDE_HDE_LNA_PE_10_c)
   1,2-Diacyl-sn-glycerol (dihexadec-9-enoyl, n-C16:1) + Phosphatidylethanolamine(16:0/18:2(9Z,12Z)) → 1-Acyl-sn-glycero-3-phosphoethanolamine (n-C16:0) + Triacylglycerol (16:1(9Z)/16:1(9Z)/18:2(9Z,12Z))  (cytosol)
   Genes: PHATRDRAFT_49702

616. Phospholipid: diacylglycerol acyltransferase (16:1(9Z)/16:1(9Z)/18:2(9Z,12Z)) (PLDAGAT_HDE_HDE_LNA_PE_11_c)
   1,2-Diacyl-sn-glycerol (dihexadec-9-enoyl, n-C16:1) + Phosphatidylethanolamine(16:1(9Z)/18:2(9Z,12Z)) → 1-Acyl-sn-glycero-3-phosphoethanolamine (n-C16:1) + Triacylglycerol (16:1(9Z)/16:1(9Z)/18:2(9Z,12Z))  (cytosol)
   Genes: PHATRDRAFT_49702

617. Phospholipid: diacylglycerol acyltransferase (16:1(9Z)/16:1(9Z)/18:2(9Z,12Z)) (PLDAGAT_HDE_HDE_LNA_PE_12_c)
   1,2-Diacyl-sn-glycerol (dihexadec-9-enoyl, n-C16:1) + Phosphatidylethanolamine(18:0/18:2(9Z,12Z)) → 1-Acyl-sn-glycero-3-phosphoethanolamine (n-C18:0) + Triacylglycerol (16:1(9Z)/16:1(9Z)/18:2(9Z,12Z))  (cytosol)
   Genes: PHATRDRAFT_49702

618. Phospholipid: diacylglycerol acyltransferase (16:1(9Z)/16:1(9Z)/18:2(9Z,12Z)) (PLDAGAT_HDE_HDE_LNA_PE_13_c)
   1,2-Diacyl-sn-glycerol (dihexadec-9-enoyl, n-C16:1) + Phosphatidylethanolamine(18:2(9Z,12Z)/18:2(9Z,12Z)) → 1-18:2(9Z,12Z)-2-lysophosphatidylethanolamine + Triacylglycerol (16:1(9Z)/16:1(9Z)/18:2(9Z,12Z))  (cytosol)
   Genes: PHATRDRAFT_49702

619. Phospholipid: diacylglycerol acyltransferase (16:1(9Z)/16:1(9Z)/18:2(9Z,12Z)) (PLDAGAT_HDE_HDE_LNA_PE_14_c)
   1,2-Diacyl-sn-glycerol (dihexadec-9-enoyl, n-C16:1) + Phosphatidylethanolamine(18:1(9Z)/18:2(9Z,12Z)) → 1-Acyl-sn-glycero-3-phosphoethanolamine (n-C18:1) + Triacylglycerol (16:1(9Z)/16:1(9Z)/18:2(9Z,12Z))  (cytosol)
   Genes: PHATRDRAFT_49702

620. Phospholipid: diacylglycerol acyltransferase (16:1(9Z)/16:1(9Z)/18:2(9Z,12Z)) (PLDAGAT_HDE_HDE_LNA_PE_15_c)
   1,2-Diacyl-sn-glycerol (dihexadec-9-enoyl, n-C16:1) + Phosphatidylethanolamine(20:5(5Z,8Z,11Z,14Z,17Z)/18:2(9Z,12Z)) → 1-20:5(5Z,8Z,11Z,14Z,17Z)-2-lysophosphatidylethanolamine + Triacylglycerol (16:1(9Z)/16:1(9Z)/18:2(9Z,12Z))  (cytosol)
   Genes: PHATRDRAFT_49702

621. Phospholipid: diacylglycerol acyltransferase (16:1(9Z)/16:1(9Z)/18:2(9Z,12Z)) (PLDAGAT_HDE_HDE_LNA_PE_16_c)
   1,2-Diacyl-sn-glycerol (dihexadec-9-enoyl, n-C16:1) + Phosphatidylethanolamine(22:6(4Z,7Z,10Z,13Z,16Z,19Z)/18:2(9Z,12Z)) → 1-22:6(4Z,7Z,10Z,13Z,16Z,19Z)-2-lysophosphatidylethanolamine + Triacylglycerol (16:1(9Z)/16:1(9Z)/18:2(9Z,12Z))  (cytosol)
   Genes: PHATRDRAFT_49702

622. Phospholipid: diacylglycerol acyltransferase (14:0/20:5(5Z,8Z,11Z,14Z,17Z)/16:0) (PLDAGAT_MYRS_EPA_PALM_PC_1_c)
   1,2-Diacyl-sn-glycerol(14:0/20:5(5Z,8Z,11Z,14Z,17Z)) + Phosphatidylcholine(14:0/16:0) → 1-14:0-2-lysophosphatidylcholine + Triacylglycerol (14:0/20:5(5Z,8Z,11Z,14Z,17Z)/16:0)  (cytosol)
   Genes: PHATRDRAFT_49702

623. Phospholipid: diacylglycerol acyltransferase (14:0/20:5(5Z,8Z,11Z,14Z,17Z)/16:0) (PLDAGAT_MYRS_EPA_PALM_PC_2_c)
   1,2-Diacyl-sn-glycerol(14:0/20:5(5Z,8Z,11Z,14Z,17Z)) + Phosphatidylcholine(16:0/16:0) → 1-16:0-2-lysophosphatidylcholine + Triacylglycerol (14:0/20:5(5Z,8Z,11Z,14Z,17Z)/16:0)  (cytosol)
   Genes: PHATRDRAFT_49702

624. Phospholipid: diacylglycerol acyltransferase (14:0/20:5(5Z,8Z,11Z,14Z,17Z)/16:0) (PLDAGAT_MYRS_EPA_PALM_PC_3_c)
   1,2-Diacyl-sn-glycerol(14:0/20:5(5Z,8Z,11Z,14Z,17Z)) + Phosphatidylcholine(16:1(9Z)/16:0) → 1-16:1(9Z)-2-lysophosphatidylcholine + Triacylglycerol (14:0/20:5(5Z,8Z,11Z,14Z,17Z)/16:0)  (cytosol)
   Genes: PHATRDRAFT_49702

625. Phospholipid: diacylglycerol acyltransferase (14:0/20:5(5Z,8Z,11Z,14Z,17Z)/16:0) (PLDAGAT_MYRS_EPA_PALM_PC_4_c)
   1,2-Diacyl-sn-glycerol(14:0/20:5(5Z,8Z,11Z,14Z,17Z)) + Phosphatidylcholine(18:0/16:0) → 1-18:0-2-lysophosphatidylcholine + Triacylglycerol (14:0/20:5(5Z,8Z,11Z,14Z,17Z)/16:0)  (cytosol)
   Genes: PHATRDRAFT_49702

626. Phospholipid: diacylglycerol acyltransferase (14:0/20:5(5Z,8Z,11Z,14Z,17Z)/16:0) (PLDAGAT_MYRS_EPA_PALM_PC_5_c)
   1,2-Diacyl-sn-glycerol(14:0/20:5(5Z,8Z,11Z,14Z,17Z)) + Phosphatidylcholine(18:1(9Z)/16:0) → 1-18:1(9Z)-2-lysophosphatidylcholine + Triacylglycerol (14:0/20:5(5Z,8Z,11Z,14Z,17Z)/16:0)  (cytosol)
   Genes: PHATRDRAFT_49702

627. Phospholipid: diacylglycerol acyltransferase (14:0/20:5(5Z,8Z,11Z,14Z,17Z)/16:0) (PLDAGAT_MYRS_EPA_PALM_PC_6_c)
   1,2-Diacyl-sn-glycerol(14:0/20:5(5Z,8Z,11Z,14Z,17Z)) + Phosphatidylcholine(20:5(5Z,8Z,11Z,14Z,17Z)/16:0) → 1-20:5(5Z,8Z,11Z,14Z,17Z)-2-lysophosphatidylcholine + Triacylglycerol (14:0/20:5(5Z,8Z,11Z,14Z,17Z)/16:0)  (cytosol)
   Genes: PHATRDRAFT_49702

628. Phospholipid: diacylglycerol acyltransferase (14:0/20:5(5Z,8Z,11Z,14Z,17Z)/16:0) (PLDAGAT_MYRS_EPA_PALM_PC_7_c)
   1,2-Diacyl-sn-glycerol(14:0/20:5(5Z,8Z,11Z,14Z,17Z)) + Phosphatidylcholine(22:6(4Z,7Z,10Z,13Z,16Z,19Z)/16:0) → 1-22:6(4Z,7Z,10Z,13Z,16Z,19Z)-2-lysophosphatidylcholine + Triacylglycerol (14:0/20:5(5Z,8Z,11Z,14Z,17Z)/16:0)  (cytosol)
   Genes: PHATRDRAFT_49702

629. Phospholipid: diacylglycerol acyltransferase (14:0/20:5(5Z,8Z,11Z,14Z,17Z)/16:0) (PLDAGAT_MYRS_EPA_PALM_PC_8_c)
   1,2-Diacyl-sn-glycerol(14:0/20:5(5Z,8Z,11Z,14Z,17Z)) + Phosphatidylcholine(18:2(9Z,12Z)/16:0) → 1-18:2(9Z,12Z)-2-lysophosphatidylcholine + Triacylglycerol (14:0/20:5(5Z,8Z,11Z,14Z,17Z)/16:0)  (cytosol)
   Genes: PHATRDRAFT_49702

630. Phospholipid: diacylglycerol acyltransferase (14:0/20:5(5Z,8Z,11Z,14Z,17Z)/16:0) (PLDAGAT_MYRS_EPA_PALM_PE_9_c)
   1,2-Diacyl-sn-glycerol(14:0/20:5(5Z,8Z,11Z,14Z,17Z)) + Phosphatidylethanolamine(14:0/16:0) → 1-Acyl-sn-glycero-3-phosphoethanolamine (n-C14:0) + Triacylglycerol (14:0/20:5(5Z,8Z,11Z,14Z,17Z)/16:0)  (cytosol)
   Genes: PHATRDRAFT_49702

631. Phospholipid: diacylglycerol acyltransferase (14:0/20:5(5Z,8Z,11Z,14Z,17Z)/16:0) (PLDAGAT_MYRS_EPA_PALM_PE_10_c)
   1,2-Diacyl-sn-glycerol(14:0/20:5(5Z,8Z,11Z,14Z,17Z)) + Phosphatidylethanolamine (dihexadecanoyl, n-C16:0) → 1-Acyl-sn-glycero-3-phosphoethanolamine (n-C16:0) + Triacylglycerol (14:0/20:5(5Z,8Z,11Z,14Z,17Z)/16:0)  (cytosol)
   Genes: PHATRDRAFT_49702

632. Phospholipid: diacylglycerol acyltransferase (14:0/20:5(5Z,8Z,11Z,14Z,17Z)/16:0) (PLDAGAT_MYRS_EPA_PALM_PE_11_c)
   1,2-Diacyl-sn-glycerol(14:0/20:5(5Z,8Z,11Z,14Z,17Z)) + Phosphatidylethanolamine(16:1(9Z)/16:0) → 1-Acyl-sn-glycero-3-phosphoethanolamine (n-C16:1) + Triacylglycerol (14:0/20:5(5Z,8Z,11Z,14Z,17Z)/16:0)  (cytosol)
   Genes: PHATRDRAFT_49702

633. Phospholipid: diacylglycerol acyltransferase (14:0/20:5(5Z,8Z,11Z,14Z,17Z)/16:0) (PLDAGAT_MYRS_EPA_PALM_PE_12_c)
   1,2-Diacyl-sn-glycerol(14:0/20:5(5Z,8Z,11Z,14Z,17Z)) + Phosphatidylethanolamine(18:0/16:0) → 1-Acyl-sn-glycero-3-phosphoethanolamine (n-C18:0) + Triacylglycerol (14:0/20:5(5Z,8Z,11Z,14Z,17Z)/16:0)  (cytosol)
   Genes: PHATRDRAFT_49702

634. Phospholipid: diacylglycerol acyltransferase (14:0/20:5(5Z,8Z,11Z,14Z,17Z)/16:0) (PLDAGAT_MYRS_EPA_PALM_PE_13_c)
   1,2-Diacyl-sn-glycerol(14:0/20:5(5Z,8Z,11Z,14Z,17Z)) + Phosphatidylethanolamine(18:1(9Z)/16:0) → 1-Acyl-sn-glycero-3-phosphoethanolamine (n-C18:1) + Triacylglycerol (14:0/20:5(5Z,8Z,11Z,14Z,17Z)/16:0)  (cytosol)
   Genes: PHATRDRAFT_49702

635. Phospholipid: diacylglycerol acyltransferase (14:0/20:5(5Z,8Z,11Z,14Z,17Z)/16:0) (PLDAGAT_MYRS_EPA_PALM_PE_14_c)
   1,2-Diacyl-sn-glycerol(14:0/20:5(5Z,8Z,11Z,14Z,17Z)) + Phosphatidylethanolamine(20:5(5Z,8Z,11Z,14Z,17Z)/16:0) → 1-20:5(5Z,8Z,11Z,14Z,17Z)-2-lysophosphatidylethanolamine + Triacylglycerol (14:0/20:5(5Z,8Z,11Z,14Z,17Z)/16:0)  (cytosol)
   Genes: PHATRDRAFT_49702

636. Phospholipid: diacylglycerol acyltransferase (14:0/20:5(5Z,8Z,11Z,14Z,17Z)/16:0) (PLDAGAT_MYRS_EPA_PALM_PE_15_c)
   1,2-Diacyl-sn-glycerol(14:0/20:5(5Z,8Z,11Z,14Z,17Z)) + Phosphatidylethanolamine(22:6(4Z,7Z,10Z,13Z,16Z,19Z)/16:0) → 1-22:6(4Z,7Z,10Z,13Z,16Z,19Z)-2-lysophosphatidylethanolamine + Triacylglycerol (14:0/20:5(5Z,8Z,11Z,14Z,17Z)/16:0)  (cytosol)
   Genes: PHATRDRAFT_49702

637. Phospholipid: diacylglycerol acyltransferase (14:0/20:5(5Z,8Z,11Z,14Z,17Z)/16:0) (PLDAGAT_MYRS_EPA_PALM_PE_16_c)
   1,2-Diacyl-sn-glycerol(14:0/20:5(5Z,8Z,11Z,14Z,17Z)) + Phosphatidylethanolamine(18:2(9Z,12Z)/16:0) → 1-18:2(9Z,12Z)-2-lysophosphatidylethanolamine + Triacylglycerol (14:0/20:5(5Z,8Z,11Z,14Z,17Z)/16:0)  (cytosol)
   Genes: PHATRDRAFT_49702

638. Phospholipid: diacylglycerol acyltransferase (18:1(9Z)/16:1(9Z)/16:1(9Z)) (PLDAGAT_OLE_HDE_HDE_PC_1_c)
   1,2-Diacyl-sn-glycerol (1-(9Z)-octadecenoyl,2-(9Z)-hexadecenoyl, 18:1(9Z)/16:1(9Z)) + Phosphatidylcholine(14:0/16:1(9Z)) → 1-14:0-2-lysophosphatidylcholine + Triacylglycerol (18:1(9Z)/16:1(9Z)/16:1(9Z))  (cytosol)
   Genes: PHATRDRAFT_49702

639. Phospholipid: diacylglycerol acyltransferase (18:1(9Z)/16:1(9Z)/16:1(9Z)) (PLDAGAT_OLE_HDE_HDE_PC_2_c)
   1,2-Diacyl-sn-glycerol (1-(9Z)-octadecenoyl,2-(9Z)-hexadecenoyl, 18:1(9Z)/16:1(9Z)) + Phosphatidylcholine(16:0/16:1(9Z)) → 1-16:0-2-lysophosphatidylcholine + Triacylglycerol (18:1(9Z)/16:1(9Z)/16:1(9Z))  (cytosol)
   Genes: PHATRDRAFT_49702

640. Phospholipid: diacylglycerol acyltransferase (18:1(9Z)/16:1(9Z)/16:1(9Z)) (PLDAGAT_OLE_HDE_HDE_PC_3_c)
   1,2-Diacyl-sn-glycerol (1-(9Z)-octadecenoyl,2-(9Z)-hexadecenoyl, 18:1(9Z)/16:1(9Z)) + Phosphatidylcholine(16:1(9Z)/16:1(9Z)) → 1-16:1(9Z)-2-lysophosphatidylcholine + Triacylglycerol (18:1(9Z)/16:1(9Z)/16:1(9Z))  (cytosol)
   Genes: PHATRDRAFT_49702

641. Phospholipid: diacylglycerol acyltransferase (18:1(9Z)/16:1(9Z)/16:1(9Z)) (PLDAGAT_OLE_HDE_HDE_PC_4_c)
   1,2-Diacyl-sn-glycerol (1-(9Z)-octadecenoyl,2-(9Z)-hexadecenoyl, 18:1(9Z)/16:1(9Z)) + Phosphatidylcholine(18:0/16:1(9Z)) → 1-18:0-2-lysophosphatidylcholine + Triacylglycerol (18:1(9Z)/16:1(9Z)/16:1(9Z))  (cytosol)
   Genes: PHATRDRAFT_49702

642. Phospholipid: diacylglycerol acyltransferase (18:1(9Z)/16:1(9Z)/16:1(9Z)) (PLDAGAT_OLE_HDE_HDE_PC_5_c)
   1,2-Diacyl-sn-glycerol (1-(9Z)-octadecenoyl,2-(9Z)-hexadecenoyl, 18:1(9Z)/16:1(9Z)) + Phosphatidylcholine(18:1(9Z)/16:1(9Z)) → 1-18:1(9Z)-2-lysophosphatidylcholine + Triacylglycerol (18:1(9Z)/16:1(9Z)/16:1(9Z))  (cytosol)
   Genes: PHATRDRAFT_49702

643. Phospholipid: diacylglycerol acyltransferase (18:1(9Z)/16:1(9Z)/16:1(9Z)) (PLDAGAT_OLE_HDE_HDE_PC_6_c)
   1,2-Diacyl-sn-glycerol (1-(9Z)-octadecenoyl,2-(9Z)-hexadecenoyl, 18:1(9Z)/16:1(9Z)) + Phosphatidylcholine(20:5(5Z,8Z,11Z,14Z,17Z)/16:1(9Z)) → 1-20:5(5Z,8Z,11Z,14Z,17Z)-2-lysophosphatidylcholine + Triacylglycerol (18:1(9Z)/16:1(9Z)/16:1(9Z))  (cytosol)
   Genes: PHATRDRAFT_49702

644. Phospholipid: diacylglycerol acyltransferase (18:1(9Z)/16:1(9Z)/16:1(9Z)) (PLDAGAT_OLE_HDE_HDE_PC_7_c)
   1,2-Diacyl-sn-glycerol (1-(9Z)-octadecenoyl,2-(9Z)-hexadecenoyl, 18:1(9Z)/16:1(9Z)) + Phosphatidylcholine(22:6(4Z,7Z,10Z,13Z,16Z,19Z)/16:1(9Z)) → 1-22:6(4Z,7Z,10Z,13Z,16Z,19Z)-2-lysophosphatidylcholine + Triacylglycerol (18:1(9Z)/16:1(9Z)/16:1(9Z))  (cytosol)
   Genes: PHATRDRAFT_49702

645. Phospholipid: diacylglycerol acyltransferase (18:1(9Z)/16:1(9Z)/16:1(9Z)) (PLDAGAT_OLE_HDE_HDE_PC_8_c)
   1,2-Diacyl-sn-glycerol (1-(9Z)-octadecenoyl,2-(9Z)-hexadecenoyl, 18:1(9Z)/16:1(9Z)) + Phosphatidylcholine(18:2(9Z,12Z)/16:1(9Z)) → 1-18:2(9Z,12Z)-2-lysophosphatidylcholine + Triacylglycerol (18:1(9Z)/16:1(9Z)/16:1(9Z))  (cytosol)
   Genes: PHATRDRAFT_49702

646. Phospholipid: diacylglycerol acyltransferase (18:1(9Z)/16:1(9Z)/16:1(9Z)) (PLDAGAT_OLE_HDE_HDE_PE_9_c)
   1,2-Diacyl-sn-glycerol (1-(9Z)-octadecenoyl,2-(9Z)-hexadecenoyl, 18:1(9Z)/16:1(9Z)) + Phosphatidylethanolamine(14:0/16:1(9Z)) → 1-Acyl-sn-glycero-3-phosphoethanolamine (n-C14:0) + Triacylglycerol (18:1(9Z)/16:1(9Z)/16:1(9Z))  (cytosol)
   Genes: PHATRDRAFT_49702

647. Phospholipid: diacylglycerol acyltransferase (18:1(9Z)/16:1(9Z)/16:1(9Z)) (PLDAGAT_OLE_HDE_HDE_PE_10_c)
   1,2-Diacyl-sn-glycerol (1-(9Z)-octadecenoyl,2-(9Z)-hexadecenoyl, 18:1(9Z)/16:1(9Z)) + Phosphatidylethanolamine(16:0/16:1(9Z)) → 1-Acyl-sn-glycero-3-phosphoethanolamine (n-C16:0) + Triacylglycerol (18:1(9Z)/16:1(9Z)/16:1(9Z))  (cytosol)
   Genes: PHATRDRAFT_49702

648. Phospholipid: diacylglycerol acyltransferase (18:1(9Z)/16:1(9Z)/16:1(9Z)) (PLDAGAT_OLE_HDE_HDE_PE_11_c)
   1,2-Diacyl-sn-glycerol (1-(9Z)-octadecenoyl,2-(9Z)-hexadecenoyl, 18:1(9Z)/16:1(9Z)) + Phosphatidylethanolamine (dihexadec-9enoyl, n-C16:1) → 1-Acyl-sn-glycero-3-phosphoethanolamine (n-C16:1) + Triacylglycerol (18:1(9Z)/16:1(9Z)/16:1(9Z))  (cytosol)
   Genes: PHATRDRAFT_49702

649. Phospholipid: diacylglycerol acyltransferase (18:1(9Z)/16:1(9Z)/16:1(9Z)) (PLDAGAT_OLE_HDE_HDE_PE_12_c)
   1,2-Diacyl-sn-glycerol (1-(9Z)-octadecenoyl,2-(9Z)-hexadecenoyl, 18:1(9Z)/16:1(9Z)) + Phosphatidylethanolamine(18:0/16:1(9Z)) → 1-Acyl-sn-glycero-3-phosphoethanolamine (n-C18:0) + Triacylglycerol (18:1(9Z)/16:1(9Z)/16:1(9Z))  (cytosol)
   Genes: PHATRDRAFT_49702

650. Phospholipid: diacylglycerol acyltransferase (18:1(9Z)/16:1(9Z)/16:1(9Z)) (PLDAGAT_OLE_HDE_HDE_PE_13_c)
   1,2-Diacyl-sn-glycerol (1-(9Z)-octadecenoyl,2-(9Z)-hexadecenoyl, 18:1(9Z)/16:1(9Z)) + Phosphatidylethanolamine(18:1(9Z)/16:1(9Z)) → 1-Acyl-sn-glycero-3-phosphoethanolamine (n-C18:1) + Triacylglycerol (18:1(9Z)/16:1(9Z)/16:1(9Z))  (cytosol)
   Genes: PHATRDRAFT_49702

651. Phospholipid: diacylglycerol acyltransferase (18:1(9Z)/16:1(9Z)/16:1(9Z)) (PLDAGAT_OLE_HDE_HDE_PE_14_c)
   1,2-Diacyl-sn-glycerol (1-(9Z)-octadecenoyl,2-(9Z)-hexadecenoyl, 18:1(9Z)/16:1(9Z)) + Phosphatidylethanolamine(20:5(5Z,8Z,11Z,14Z,17Z)/16:1(9Z)) → 1-20:5(5Z,8Z,11Z,14Z,17Z)-2-lysophosphatidylethanolamine + Triacylglycerol (18:1(9Z)/16:1(9Z)/16:1(9Z))  (cytosol)
   Genes: PHATRDRAFT_49702

652. Phospholipid: diacylglycerol acyltransferase (18:1(9Z)/16:1(9Z)/16:1(9Z)) (PLDAGAT_OLE_HDE_HDE_PE_15_c)
   1,2-Diacyl-sn-glycerol (1-(9Z)-octadecenoyl,2-(9Z)-hexadecenoyl, 18:1(9Z)/16:1(9Z)) + Phosphatidylethanolamine(22:6(4Z,7Z,10Z,13Z,16Z,19Z)/16:1(9Z)) → 1-22:6(4Z,7Z,10Z,13Z,16Z,19Z)-2-lysophosphatidylethanolamine + Triacylglycerol (18:1(9Z)/16:1(9Z)/16:1(9Z))  (cytosol)
   Genes: PHATRDRAFT_49702

653. Phospholipid: diacylglycerol acyltransferase (18:1(9Z)/16:1(9Z)/16:1(9Z)) (PLDAGAT_OLE_HDE_HDE_PE_16_c)
   1,2-Diacyl-sn-glycerol (1-(9Z)-octadecenoyl,2-(9Z)-hexadecenoyl, 18:1(9Z)/16:1(9Z)) + Phosphatidylethanolamine(18:2(9Z,12Z)/16:1(9Z)) → 1-18:2(9Z,12Z)-2-lysophosphatidylethanolamine + Triacylglycerol (18:1(9Z)/16:1(9Z)/16:1(9Z))  (cytosol)
   Genes: PHATRDRAFT_49702

654. Phospholipid: diacylglycerol acyltransferase (16:1(9Z)/20:4(5Z,8Z,11Z,14Z)/16:1(9Z)) (PLDAGAT_HDE_ARA_HDE_PC_1_c)
   Phosphatidylcholine(14:0/16:1(9Z)) + 1,2-Diacyl-sn-glycerol(16:1(9Z)/20:4(5Z,8Z,11Z,14Z)) → 1-14:0-2-lysophosphatidylcholine + Triacylglycerol (16:1(9Z)/20:4(5Z,8Z,11Z,14Z)/16:1(9Z))  (cytosol)
   Genes: PHATRDRAFT_49702

655. Phospholipid: diacylglycerol acyltransferase (16:1(9Z)/20:4(5Z,8Z,11Z,14Z)/16:1(9Z)) (PLDAGAT_HDE_ARA_HDE_PC_2_c)
   Phosphatidylcholine(16:0/16:1(9Z)) + 1,2-Diacyl-sn-glycerol(16:1(9Z)/20:4(5Z,8Z,11Z,14Z)) → 1-16:0-2-lysophosphatidylcholine + Triacylglycerol (16:1(9Z)/20:4(5Z,8Z,11Z,14Z)/16:1(9Z))  (cytosol)
   Genes: PHATRDRAFT_49702

656. Phospholipid: diacylglycerol acyltransferase (16:1(9Z)/20:4(5Z,8Z,11Z,14Z)/16:1(9Z)) (PLDAGAT_HDE_ARA_HDE_PC_3_c)
   Phosphatidylcholine(16:1(9Z)/16:1(9Z)) + 1,2-Diacyl-sn-glycerol(16:1(9Z)/20:4(5Z,8Z,11Z,14Z)) → 1-16:1(9Z)-2-lysophosphatidylcholine + Triacylglycerol (16:1(9Z)/20:4(5Z,8Z,11Z,14Z)/16:1(9Z))  (cytosol)
   Genes: PHATRDRAFT_49702

657. Phospholipid: diacylglycerol acyltransferase (16:1(9Z)/20:4(5Z,8Z,11Z,14Z)/16:1(9Z)) (PLDAGAT_HDE_ARA_HDE_PC_4_c)
   Phosphatidylcholine(18:0/16:1(9Z)) + 1,2-Diacyl-sn-glycerol(16:1(9Z)/20:4(5Z,8Z,11Z,14Z)) → 1-18:0-2-lysophosphatidylcholine + Triacylglycerol (16:1(9Z)/20:4(5Z,8Z,11Z,14Z)/16:1(9Z))  (cytosol)
   Genes: PHATRDRAFT_49702

658. Phospholipid: diacylglycerol acyltransferase (16:1(9Z)/20:4(5Z,8Z,11Z,14Z)/16:1(9Z)) (PLDAGAT_HDE_ARA_HDE_PC_5_c)
   Phosphatidylcholine(18:1(9Z)/16:1(9Z)) + 1,2-Diacyl-sn-glycerol(16:1(9Z)/20:4(5Z,8Z,11Z,14Z)) → 1-18:1(9Z)-2-lysophosphatidylcholine + Triacylglycerol (16:1(9Z)/20:4(5Z,8Z,11Z,14Z)/16:1(9Z))  (cytosol)
   Genes: PHATRDRAFT_49702

659. Phospholipid: diacylglycerol acyltransferase (16:1(9Z)/20:4(5Z,8Z,11Z,14Z)/16:1(9Z)) (PLDAGAT_HDE_ARA_HDE_PC_6_c)
   Phosphatidylcholine(20:5(5Z,8Z,11Z,14Z,17Z)/16:1(9Z)) + 1,2-Diacyl-sn-glycerol(16:1(9Z)/20:4(5Z,8Z,11Z,14Z)) → 1-20:5(5Z,8Z,11Z,14Z,17Z)-2-lysophosphatidylcholine + Triacylglycerol (16:1(9Z)/20:4(5Z,8Z,11Z,14Z)/16:1(9Z))  (cytosol)
   Genes: PHATRDRAFT_49702

660. Phospholipid: diacylglycerol acyltransferase (16:1(9Z)/20:4(5Z,8Z,11Z,14Z)/16:1(9Z)) (PLDAGAT_HDE_ARA_HDE_PC_7_c)
   Phosphatidylcholine(22:6(4Z,7Z,10Z,13Z,16Z,19Z)/16:1(9Z)) + 1,2-Diacyl-sn-glycerol(16:1(9Z)/20:4(5Z,8Z,11Z,14Z)) → 1-22:6(4Z,7Z,10Z,13Z,16Z,19Z)-2-lysophosphatidylcholine + Triacylglycerol (16:1(9Z)/20:4(5Z,8Z,11Z,14Z)/16:1(9Z))  (cytosol)
   Genes: PHATRDRAFT_49702

661. Phospholipid: diacylglycerol acyltransferase (16:1(9Z)/20:4(5Z,8Z,11Z,14Z)/16:1(9Z)) (PLDAGAT_HDE_ARA_HDE_PC_8_c)
   Phosphatidylcholine(18:2(9Z,12Z)/16:1(9Z)) + 1,2-Diacyl-sn-glycerol(16:1(9Z)/20:4(5Z,8Z,11Z,14Z)) → 1-18:2(9Z,12Z)-2-lysophosphatidylcholine + Triacylglycerol (16:1(9Z)/20:4(5Z,8Z,11Z,14Z)/16:1(9Z))  (cytosol)
   Genes: PHATRDRAFT_49702

662. Phospholipid: diacylglycerol acyltransferase (16:1(9Z)/20:4(5Z,8Z,11Z,14Z)/16:1(9Z)) (PLDAGAT_HDE_ARA_HDE_PE_9_c)
   1,2-Diacyl-sn-glycerol(16:1(9Z)/20:4(5Z,8Z,11Z,14Z)) + Phosphatidylethanolamine(14:0/16:1(9Z)) → 1-Acyl-sn-glycero-3-phosphoethanolamine (n-C14:0) + Triacylglycerol (16:1(9Z)/20:4(5Z,8Z,11Z,14Z)/16:1(9Z))  (cytosol)
   Genes: PHATRDRAFT_49702

663. Phospholipid: diacylglycerol acyltransferase (16:1(9Z)/20:4(5Z,8Z,11Z,14Z)/16:1(9Z)) (PLDAGAT_HDE_ARA_HDE_PE_10_c)
   1,2-Diacyl-sn-glycerol(16:1(9Z)/20:4(5Z,8Z,11Z,14Z)) + Phosphatidylethanolamine(16:0/16:1(9Z)) → 1-Acyl-sn-glycero-3-phosphoethanolamine (n-C16:0) + Triacylglycerol (16:1(9Z)/20:4(5Z,8Z,11Z,14Z)/16:1(9Z))  (cytosol)
   Genes: PHATRDRAFT_49702

664. Phospholipid: diacylglycerol acyltransferase (16:1(9Z)/20:4(5Z,8Z,11Z,14Z)/16:1(9Z)) (PLDAGAT_HDE_ARA_HDE_PE_11_c)
   1,2-Diacyl-sn-glycerol(16:1(9Z)/20:4(5Z,8Z,11Z,14Z)) + Phosphatidylethanolamine (dihexadec-9enoyl, n-C16:1) → 1-Acyl-sn-glycero-3-phosphoethanolamine (n-C16:1) + Triacylglycerol (16:1(9Z)/20:4(5Z,8Z,11Z,14Z)/16:1(9Z))  (cytosol)
   Genes: PHATRDRAFT_49702

665. Phospholipid: diacylglycerol acyltransferase (16:1(9Z)/20:4(5Z,8Z,11Z,14Z)/16:1(9Z)) (PLDAGAT_HDE_ARA_HDE_PE_12_c)
   1,2-Diacyl-sn-glycerol(16:1(9Z)/20:4(5Z,8Z,11Z,14Z)) + Phosphatidylethanolamine(18:0/16:1(9Z)) → 1-Acyl-sn-glycero-3-phosphoethanolamine (n-C18:0) + Triacylglycerol (16:1(9Z)/20:4(5Z,8Z,11Z,14Z)/16:1(9Z))  (cytosol)
   Genes: PHATRDRAFT_49702

666. Phospholipid: diacylglycerol acyltransferase (16:1(9Z)/20:4(5Z,8Z,11Z,14Z)/16:1(9Z)) (PLDAGAT_HDE_ARA_HDE_PE_13_c)
   1,2-Diacyl-sn-glycerol(16:1(9Z)/20:4(5Z,8Z,11Z,14Z)) + Phosphatidylethanolamine(18:1(9Z)/16:1(9Z)) → 1-Acyl-sn-glycero-3-phosphoethanolamine (n-C18:1) + Triacylglycerol (16:1(9Z)/20:4(5Z,8Z,11Z,14Z)/16:1(9Z))  (cytosol)
   Genes: PHATRDRAFT_49702